Glutamine, Glutamate, Aspartate and Asparagine Biosynthesis in Anaeromyxobacter dehalogenans
Subsystem of Anaeromyxobacter dehalogenans 2CP-C SEED model (ModelSEED/ProjectNotebooks), a genome-scale metabolic model of Anaeromyxobacter dehalogenans. It holds 8 reactions and 8 genes.

1. L-Glutamate:ammonia ligase (ADP-forming) (rxn00187), EC 6.3.1.2
   ATP + NH3 + L-Glutamate => ADP + Phosphate + L-Glutamine + H+  (cytosol)
   Genes: peg.4238

2. L-aspartate:L-glutamine amido-ligase (AMP-forming) (rxn00416), EC 6.3.5.4
   H2O + ATP + L-Aspartate + L-Glutamine => PPi + AMP + L-Glutamate + L-Asparagine  (cytosol)
   Genes: peg.2781

3. L-Glutamate racemase (rxn00193), EC 5.1.1.3
   L-Glutamate <=> D-Glutamate  (cytosol)
   Genes: peg.662

4. L-Glutamate:NAD+ oxidoreductase (deaminating) (rxn00182), EC 1.4.1.2
   H2O + NAD + L-Glutamate <=> NADH + NH3 + 2-Oxoglutarate + H+  (cytosol)
   Genes: peg.1761

5. L-Aspartate:2-oxoglutarate aminotransferase (rxn00260), EC 2.6.1.1
   2-Oxoglutarate + L-Aspartate <=> L-Glutamate + Oxaloacetate  (cytosol)
   Genes: peg.1726

6. L-Glutamate:NADP+ oxidoreductase (transaminating) (rxn00085), EC 1.4.1.13
   NADP + 2 L-Glutamate <=> NADPH + 2-Oxoglutarate + L-Glutamine + H+  (cytosol)
   Genes: peg.2398

7. L-Asparagine amidohydrolase (rxn00342), EC 3.5.1.1
   H2O + L-Asparagine => NH3 + L-Aspartate  (cytosol)
   Genes: peg.2134

8. L-Aspartate ammonia-lyase (rxn00347), EC 3.5.1.38
   L-Aspartate <=> NH3 + Fumarate  (cytosol)
   Genes: peg.1752

Genes: peg.4238, peg.662, peg.1761, peg.1752, peg.1726, peg.2781, peg.2134, peg.2398